Transport, periplasmatic in Escherichia coli 99 1775 (part 2 of 6)
Subsystem of AGORA2 Escherichia coli 99 1775, a genome-scale metabolic model of Escherichia coli 99 1775, version 2.01. It holds 1131 reactions.

reaction | equation | compartment | EC | gene rule | PMID
ALAASPtex: L-alanyl-L-aspartate diffusion extracellular to periplasm | L-alanyl-L-aspartate [extracellular space] ⇌ L-alanyl-L-aspartate [periplasm] | several | - | - | -
ALAASPabcpp: L-alanyl-L-aspartate transport via ABC system, periplasmatic | L-alanyl-L-aspartate [periplasm] + ATP [cytosol] + H2O [cytosol] → ADP [cytosol] + L-alanyl-L-aspartate [cytosol] + H+ [cytosol] + phosphate [cytosol] | several | - | - | -
ALAGLNtex: L-alanyl-L-glutamine diffusion extracellular to periplasm | L-alanyl-L-glutamine [extracellular space] ⇌ L-alanyl-L-glutamine [periplasm] | several | - | - | -
ALAGLNabcpp: L-alanyl-L-glutamine transport via ABC system, periplasmatic | L-alanyl-L-glutamine [periplasm] + ATP [cytosol] + H2O [cytosol] → ADP [cytosol] + L-alanyl-L-glutamine [cytosol] + H+ [cytosol] + phosphate [cytosol] | several | - | - | -
ALAGLUtex: L-alanyl-L-glutamate diffusion extracellular to periplasm | L-alanyl-L-glutamate [extracellular space] ⇌ L-alanyl-L-glutamate [periplasm] | several | - | - | -
ALAGLUabcpp: L-alanyl-L-glutamate transport via ABC system, periplasmatic | L-alanyl-L-glutamate [periplasm] + ATP [cytosol] + H2O [cytosol] → ADP [cytosol] + L-alanyl-L-glutamate [cytosol] + H+ [cytosol] + phosphate [cytosol] | several | - | - | -
ALAGLYtex: L-alanylglycine diffusion extracellular to periplasm | L-alanylglycine [extracellular space] ⇌ L-alanylglycine [periplasm] | several | - | - | -
ALAGLYabcpp: L-alanylglycine transport via ABC system, periplasmatic | L-alanylglycine [periplasm] + ATP [cytosol] + H2O [cytosol] → ADP [cytosol] + L-alanylglycine [cytosol] + H+ [cytosol] + phosphate [cytosol] | several | - | - | -
ALAHIStex: L-alanyl-L-histidine diffusion extracellular to periplasm | L-alanyl-L-histidine [extracellular space] ⇌ L-alanyl-L-histidine [periplasm] | several | - | - | -
ALAHISabcpp: L-alanyl-L-histidine transport via ABC system, periplasmatic | L-alanyl-L-histidine [periplasm] + ATP [cytosol] + H2O [cytosol] → ADP [cytosol] + L-alanyl-L-histidine [cytosol] + H+ [cytosol] + phosphate [cytosol] | several | - | - | -
ALALEUtex: L-alanyl-L-leucine diffusion extracellular to periplasm | L-alanyl-L-leucine [extracellular space] ⇌ L-alanyl-L-leucine [periplasm] | several | - | - | -
ALALEUabcpp: L-alanyl-L-leucine transport via ABC system, periplasmatic | L-alanyl-L-leucine [periplasm] + ATP [cytosol] + H2O [cytosol] → ADP [cytosol] + L-alanyl-L-leucine [cytosol] + H+ [cytosol] + phosphate [cytosol] | several | - | - | -
ALATHRtex: L-alanyl-L-threonine diffusion extracellular to periplasm | L-alanyl-L-threonine [extracellular space] ⇌ L-alanyl-L-threonine [periplasm] | several | - | - | -
ALATHRabcpp: L-alanyl-L-threonine transport via ABC system, periplasmatic | L-alanyl-L-threonine [periplasm] + ATP [cytosol] + H2O [cytosol] → ADP [cytosol] + L-alanyl-L-threonine [cytosol] + H+ [cytosol] + phosphate [cytosol] | several | - | - | -
ALA_Dtex: D-alanine diffusion extracellular to periplasm | D-alanine [extracellular space] ⇌ D-alanine [periplasm] | several | - | - | -
DALAt2rpp: D-Alanine Transport via Proton Symport, periplasmatic | D-alanine [periplasm] + H+ [periplasm] ⇌ D-alanine [cytosol] + H+ [cytosol] | several | - | - | -
ALA_Ltex: L-alanine diffusion extracellular to periplasm | L-alanine [extracellular space] ⇌ L-alanine [periplasm] | several | - | - | -
ALAPAT4tepp: Transport of Alanine via Pat4, periplasmatic | L-alanine [periplasm] ⇌ L-alanine [cytosol] | several | - | - | -
ALAt2pp: L-alanine transport in via proton symport, periplasmatic | L-alanine [periplasm] + H+ [periplasm] → L-alanine [cytosol] + H+ [cytosol] | several | - | - | -
ALLTNtex: Allantoin diffusion extracellular to periplasm | Allantoin [extracellular space] ⇌ Allantoin [periplasm] | several | - | - | -
ALLTNt2rpp: Allatoin transport in via proton symport, periplasmatic | Allantoin [periplasm] + H+ [periplasm] ⇌ Allantoin [cytosol] + H+ [cytosol] | several | - | - | -
ALPZ_4OH_GLCtex: 4-Hydroxyalprazolam Glucuronide diffusion extracellular to periplasm | 4-Hydroxyalprazolam Glucuronide [extracellular space] ⇌ 4-Hydroxyalprazolam Glucuronide [periplasm] | several | - | - | -
ALPZ_4OH_GLCt2pp: Glucuronate transport in via proton symport 4-Hydroxyalprazolam Glucuronide, periplasmatic | 4-Hydroxyalprazolam Glucuronide [periplasm] + H+ [periplasm] → 4-Hydroxyalprazolam Glucuronide [cytosol] + H+ [cytosol] | several | - | - | -
ALPZ_4OHtepp: beta-glucuronidase reaction product export 4-Hydroxyalprazolam, periplasmatic | 4-Hydroxyalprazolam [cytosol] → 4-Hydroxyalprazolam [periplasm] | several | - | - | -
ALPZ_4OHtex: 4-Hydroxyalprazolam diffusion extracellular to periplasm | 4-Hydroxyalprazolam [extracellular space] ⇌ 4-Hydroxyalprazolam [periplasm] | several | - | - | -
ALPZ_AOH_GLCtex: Alpha-Hydroxyalprazolam Glucuronide diffusion extracellular to periplasm | Alpha-Hydroxyalprazolam Glucuronide [extracellular space] ⇌ Alpha-Hydroxyalprazolam Glucuronide [periplasm] | several | - | - | -
ALPZ_AOH_GLCt2pp: Glucuronate transport in via proton symport Alpha-Hydroxyalprazolam Glucuronide, periplasmatic | Alpha-Hydroxyalprazolam Glucuronide [periplasm] + H+ [periplasm] → Alpha-Hydroxyalprazolam Glucuronide [cytosol] + H+ [cytosol] | several | - | - | -
ALPZ_AOHtepp: beta-glucuronidase reaction product export Alpha-Hydroxyalprazolam, periplasmatic | Alpha-Hydroxyalprazolam [cytosol] → Alpha-Hydroxyalprazolam [periplasm] | several | - | - | -
ALPZ_AOHtex: Alpha-Hydroxyalprazolam diffusion extracellular to periplasm | Alpha-Hydroxyalprazolam [extracellular space] ⇌ Alpha-Hydroxyalprazolam [periplasm] | several | - | - | -
AM14_GLCtex: Desmethylalfentanil Glucuronide (AM14 Glucuronide) diffusion extracellular to periplasm | Desmethylalfentanil Glucuronide (AM14 Glucuronide) [extracellular space] ⇌ Desmethylalfentanil Glucuronide (AM14 Glucuronide) [periplasm] | several | - | - | -
AM14_GLCt2pp: Glucuronate transport in via proton symport Desmethylalfentanil Glucuronide (AM14 Glucuronide), periplasmatic | Desmethylalfentanil Glucuronide (AM14 Glucuronide) [periplasm] + H+ [periplasm] → Desmethylalfentanil Glucuronide (AM14 Glucuronide) [cytosol] + H+ [cytosol] | several | - | - | -
AM14tepp: beta-glucuronidase reaction product export Desmethylalfentanil (AM14), periplasmatic | Desmethylalfentanil (AM14) [cytosol] → Desmethylalfentanil (AM14) [periplasm] | several | - | - | -
AM14tex: Desmethylalfentanil (AM14) diffusion extracellular to periplasm | Desmethylalfentanil (AM14) [extracellular space] ⇌ Desmethylalfentanil (AM14) [periplasm] | several | - | - | -
AM1CCStepp: beta-glucuronidase reaction product export AM1c (cyclosporine), periplasmatic | AM1c (cyclosporine) [cytosol] → AM1c (cyclosporine) [periplasm] | several | - | - | -
AM1CCStex: AM1c (cyclosporine) diffusion extracellular to periplasm | AM1c (cyclosporine) [extracellular space] ⇌ AM1c (cyclosporine) [periplasm] | several | - | - | -
AM1CGLCtex: AM1c-glucuronide (cyclosporine) diffusion extracellular to periplasm | AM1c-glucuronide (cyclosporine) [extracellular space] ⇌ AM1c-glucuronide (cyclosporine) [periplasm] | several | - | - | -
AM1CGLCt2pp: Glucuronate transport in via proton symport AM1c-glucuronide (cyclosporine), periplasmatic | AM1c-glucuronide (cyclosporine) [periplasm] + H+ [periplasm] → AM1c-glucuronide (cyclosporine) [cytosol] + H+ [cytosol] | several | - | - | -
AM5_GLCtex: N-(4-Hydroxyphenyl)Propanamide Glucuronide (AM5 Glucuronide) diffusion extracellular to periplasm | N-(4-Hydroxyphenyl)Propanamide Glucuronide (AM5 Glucuronide) [extracellular space] ⇌ N-(4-Hydroxyphenyl)Propanamide Glucuronide (AM5 Glucuronide) [periplasm] | several | - | - | -
AM5_GLCt2pp: Glucuronate transport in via proton symport N-(4-Hydroxyphenyl)Propanamide Glucuronide (AM5 Glucuronide), periplasmatic | N-(4-Hydroxyphenyl)Propanamide Glucuronide (AM5 Glucuronide) [periplasm] + H+ [periplasm] → N-(4-Hydroxyphenyl)Propanamide Glucuronide (AM5 Glucuronide) [cytosol] + H+ [cytosol] | several | - | - | -
AM5tepp: beta-glucuronidase reaction product export N-(4-Hydroxyphenyl)Propanamide (AM5), periplasmatic | N-(4-Hydroxyphenyl)Propanamide (AM5) [cytosol] → N-(4-Hydroxyphenyl)Propanamide (AM5) [periplasm] | several | - | - | -
AM5tex: N-(4-Hydroxyphenyl)Propanamide (AM5) diffusion extracellular to periplasm | N-(4-Hydroxyphenyl)Propanamide (AM5) [extracellular space] ⇌ N-(4-Hydroxyphenyl)Propanamide (AM5) [periplasm] | several | - | - | -
AM6_GLCtex: Desmethylnoralfentanil Glucuronide (AM6 Glucuronide) diffusion extracellular to periplasm | Desmethylnoralfentanil Glucuronide (AM6 Glucuronide) [extracellular space] ⇌ Desmethylnoralfentanil Glucuronide (AM6 Glucuronide) [periplasm] | several | - | - | -
AM6_GLCt2pp: Glucuronate transport in via proton symport Desmethylnoralfentanil Glucuronide (AM6 Glucuronide), periplasmatic | Desmethylnoralfentanil Glucuronide (AM6 Glucuronide) [periplasm] + H+ [periplasm] → Desmethylnoralfentanil Glucuronide (AM6 Glucuronide) [cytosol] + H+ [cytosol] | several | - | - | -
AM6tepp: beta-glucuronidase reaction product export Desmethylnoralfentanil (AM6), periplasmatic | Desmethylnoralfentanil (AM6) [cytosol] → Desmethylnoralfentanil (AM6) [periplasm] | several | - | - | -
AM6tex: Desmethylnoralfentanil (AM6) diffusion extracellular to periplasm | Desmethylnoralfentanil (AM6) [extracellular space] ⇌ Desmethylnoralfentanil (AM6) [periplasm] | several | - | - | -
AMIO_C_GLCtex: Carboxylamiodarone Glucuronide (M19) diffusion extracellular to periplasm | Carboxylamiodarone Glucuronide (M19) [extracellular space] ⇌ Carboxylamiodarone Glucuronide (M19) [periplasm] | several | - | - | -
AMIO_C_GLCt2pp: Glucuronate transport in via proton symport Carboxylamiodarone Glucuronide (M19), periplasmatic | Carboxylamiodarone Glucuronide (M19) [periplasm] + H+ [periplasm] → Carboxylamiodarone Glucuronide (M19) [cytosol] + H+ [cytosol] | several | - | - | -
AMIO_Ctepp: beta-glucuronidase reaction product export Carboxylamiodarone (M12), periplasmatic | Carboxylamiodarone (M12) [cytosol] → Carboxylamiodarone (M12) [periplasm] | several | - | - | -
AMIO_Ctex: Carboxylamiodarone (M12) diffusion extracellular to periplasm | Carboxylamiodarone (M12) [extracellular space] ⇌ Carboxylamiodarone (M12) [periplasm] | several | - | - | -
AMIO_GLCtex: Amiodarone Glucuronide (M16) diffusion extracellular to periplasm | Amiodarone Glucuronide (M16) [extracellular space] ⇌ Amiodarone Glucuronide (M16) [periplasm] | several | - | - | -
AMIO_GLCt2pp: Glucuronate transport in via proton symport Amiodarone Glucuronide (M16), periplasmatic | Amiodarone Glucuronide (M16) [periplasm] + H+ [periplasm] → Amiodarone Glucuronide (M16) [cytosol] + H+ [cytosol] | several | - | - | -
AMIOtepp: beta-glucuronidase reaction product export Amiodarone, periplasmatic | Amiodarone [cytosol] → Amiodarone [periplasm] | several | - | - | -
AMIOtex: Amiodarone diffusion extracellular to periplasm | Amiodarone [extracellular space] ⇌ Amiodarone [periplasm] | several | - | - | -
AMNTD_M6_GLCtex: Amantadine M6 Glucuronide diffusion extracellular to periplasm | Amantadine M6 Glucuronide [extracellular space] ⇌ Amantadine M6 Glucuronide [periplasm] | several | - | - | -
AMNTD_M6_GLCt2pp: Glucuronate transport in via proton symport Amantadine M6 Glucuronide, periplasmatic | Amantadine M6 Glucuronide [periplasm] + H+ [periplasm] → Amantadine M6 Glucuronide [cytosol] + H+ [cytosol] | several | - | - | -
AMNTD_M6tepp: beta-glucuronidase reaction product export Oxidation Product Of M3 M6, periplasmatic | Oxidation Product Of M3 M6 [cytosol] → Oxidation Product Of M3 M6 [periplasm] | several | - | - | -
AMNTD_M6tex: Oxidation Product Of M3 M6 diffusion extracellular to periplasm | Oxidation Product Of M3 M6 [extracellular space] ⇌ Oxidation Product Of M3 M6 [periplasm] | several | - | - | -
AMN_B_GLY_GLCtex: 4-Aminobenzoylglycine Glucuronide diffusion extracellular to periplasm | 4-Aminobenzoylglycine Glucuronide [extracellular space] ⇌ 4-Aminobenzoylglycine Glucuronide [periplasm] | several | - | - | -
AMN_B_GLY_GLCt2pp: Glucuronate transport in via proton symport 4-Aminobenzoylglycine Glucuronide, periplasmatic | 4-Aminobenzoylglycine Glucuronide [periplasm] + H+ [periplasm] → 4-Aminobenzoylglycine Glucuronide [cytosol] + H+ [cytosol] | several | - | - | -
AMN_B_GLYtepp: beta-glucuronidase reaction product export 4-Aminobenzoylglycine, periplasmatic | 4-Aminobenzoylglycine [cytosol] → 4-Aminobenzoylglycine [periplasm] | several | - | - | -
AMN_B_GLYtex: 4-Aminobenzoylglycine diffusion extracellular to periplasm | 4-Aminobenzoylglycine [extracellular space] ⇌ 4-Aminobenzoylglycine [periplasm] | several | - | - | -
ANZPtex: 7-Amino Nitrozepam diffusion extracellular to periplasm | 7-Amino Nitrozepam [extracellular space] ⇌ 7-Amino Nitrozepam [periplasm] | several | - | - | -
ARAB_Ltex: L-arabinose diffusion extracellular to periplasm | L-arabinose [extracellular space] ⇌ L-arabinose [periplasm] | several | - | - | -
ARBabcpp: L-arabinose transport via ABC system, periplasmatic | L-arabinose [periplasm] + ATP [cytosol] + H2O [cytosol] → ADP [cytosol] + L-arabinose [cytosol] + H+ [cytosol] + phosphate [cytosol] | several | 3.6.3.17 | - | -
ARBt2rpp: L-arabinose transport via proton symport, periplasmatic | L-arabinose [periplasm] + H+ [periplasm] ⇌ L-arabinose [cytosol] + H+ [cytosol] | several | - | - | -
ARBTtex: Arbutin diffusion extracellular to periplasm | Arbutin [extracellular space] ⇌ Arbutin [periplasm] | several | - | - | -
ARBTptspp: arbutin transport via PEP:Pyr PTS, periplasmatic | Arbutin [periplasm] + Phosphoenolpyruvate [cytosol] → Arbutin 6-phosphate [cytosol] + Pyruvate [cytosol] | several | - | - | -
ARG_Ltex: L-arginine diffusion extracellular to periplasm | L-arginine [extracellular space] ⇌ L-arginine [periplasm] | several | - | - | -
r1667pp: Y+Lat2 Utilized Transport, periplasmatic | L-arginine [periplasm] + Ornithine [cytosol] ⇌ L-arginine [cytosol] + Ornithine [periplasm] | several | - | - | -
ORNabcpp: ornithine transport via ABC system, periplasmatic | ATP [cytosol] + H2O [cytosol] + Ornithine [periplasm] → ADP [cytosol] + H+ [cytosol] + Ornithine [cytosol] + phosphate [cytosol] | several | 3.6.3.21 | - | -
PTRCORNt7pp: putrescine/ornithine antiporter, periplasmatic | Ornithine [cytosol] + Putrescine [periplasm] ⇌ Ornithine [periplasm] + Putrescine [cytosol] | several | - | - | -
ORNtex: Ornithine diffusion extracellular to periplasm | Ornithine [extracellular space] ⇌ Ornithine [periplasm] | several | - | - | -
PTRCtex2pp: putrescine excretion (cytosol to extracellular), periplasmatic | Putrescine [cytosol] → Putrescine [periplasm] | several | - | - | -
PTRCabcpp: Putrescine-ABC transport, periplasmatic | ATP [cytosol] + H2O [cytosol] + Putrescine [periplasm] → ADP [cytosol] + H+ [cytosol] + phosphate [cytosol] + Putrescine [cytosol] | several | 3.6.3.31 | - | -
PTRCt2pp: putrescine transport in via proton symport, periplasmatic | H+ [periplasm] + Putrescine [periplasm] → H+ [cytosol] + Putrescine [cytosol] | several | - | - | -
PTRCtex: Putrescine diffusion extracellular to periplasm | Putrescine [extracellular space] ⇌ Putrescine [periplasm] | several | - | - | -
ASN_Ltex: L-asparagine diffusion extracellular to periplasm | L-asparagine [extracellular space] ⇌ L-asparagine [periplasm] | several | - | - | -
ASNt2rpp: L-asparagine reversible transport via proton symport, periplasmatic | L-asparagine [periplasm] + H+ [periplasm] ⇌ L-asparagine [cytosol] + H+ [cytosol] | several | - | - | -
ASO3tex: arsenite diffusion extracellular to periplasm | arsenite [extracellular space] ⇌ arsenite [periplasm] | several | - | - | -
ASO3tpp: arsenite transport via diffusion, periplasmatic | arsenite [periplasm] ⇌ arsenite [cytosol] | several | - | - | -
ASO4tex: arsenate diffusion extracellular to periplasm | arsenate [extracellular space] ⇌ arsenate [periplasm] | several | - | - | -
ASO4tpp: Arsenate transport via permease, periplasmatic | arsenate [periplasm] ⇌ arsenate [cytosol] | several | - | - | -
ASP_Ltex: L-aspartate diffusion extracellular to periplasm | L-aspartate [extracellular space] ⇌ L-aspartate [periplasm] | several | - | - | -
ASPabcpp: L-aspartate transport via ABC system, periplasmatic | L-aspartate [periplasm] + ATP [cytosol] + H2O [cytosol] → ADP [cytosol] + L-aspartate [cytosol] + H+ [cytosol] + phosphate [cytosol] | several | 3.6.3.21 | - | -
ASPt2_2ipp: Aspartate transport via proton symport (2 H) irreversible, periplasmatic | L-aspartate [periplasm] + 2 H+ [periplasm] → L-aspartate [cytosol] + 2 H+ [cytosol] | several | - | - | -
ASPt2_3pp: L-asparate transport via proton symport (3 H), periplasmatic | L-aspartate [periplasm] + 3 H+ [periplasm] → L-aspartate [cytosol] + 3 H+ [cytosol] | several | - | - | -
ATVACIDtepp: beta-glucuronidase reaction product export atorvastatin-acid, periplasmatic | atorvastatin-acid [cytosol] → atorvastatin-acid [periplasm] | several | - | - | -
ATVACIDtex: atorvastatin-acid diffusion extracellular to periplasm | atorvastatin-acid [extracellular space] ⇌ atorvastatin-acid [periplasm] | several | - | - | -
ATVACYLGLUCtex: atorvastatin-acyl-glucuronide / G2 diffusion extracellular to periplasm | atorvastatin-acyl-glucuronide / G2 [extracellular space] ⇌ atorvastatin-acyl-glucuronide / G2 [periplasm] | several | - | - | -
ATVACYLGLUCt2pp: Glucuronate transport in via proton symport atorvastatin-acyl-glucuronide / G2, periplasmatic | atorvastatin-acyl-glucuronide / G2 [periplasm] + H+ [periplasm] → atorvastatin-acyl-glucuronide / G2 [cytosol] + H+ [cytosol] | several | - | - | -
ATVETHGLUCtex: atorvastatin-ether-glucuronide -G1 diffusion extracellular to periplasm | atorvastatin-ether-glucuronide -G1 [extracellular space] ⇌ atorvastatin-ether-glucuronide -G1 [periplasm] | several | - | - | -
ATVETHGLUCt2pp: Glucuronate transport in via proton symport atorvastatin-ether-glucuronide -G1, periplasmatic | atorvastatin-ether-glucuronide -G1 [periplasm] + H+ [periplasm] → atorvastatin-ether-glucuronide -G1 [cytosol] + H+ [cytosol] | several | - | - | -
ATVLACGLUCtex: atorvastatin-lactone-ether-glucuronide / G3 diffusion extracellular to periplasm | atorvastatin-lactone-ether-glucuronide / G3 [extracellular space] ⇌ atorvastatin-lactone-ether-glucuronide / G3 [periplasm] | several | - | - | -
ATVLACGLUCt2pp: Glucuronate transport in via proton symport atorvastatin-lactone-ether-glucuronide / G3, periplasmatic | atorvastatin-lactone-ether-glucuronide / G3 [periplasm] + H+ [periplasm] → atorvastatin-lactone-ether-glucuronide / G3 [cytosol] + H+ [cytosol] | several | - | - | -
ATVLACtepp: beta-glucuronidase reaction product export atorvastatin-lactone, periplasmatic | atorvastatin-lactone [cytosol] → atorvastatin-lactone [periplasm] | several | - | - | -
ATVLACtex: atorvastatin-lactone diffusion extracellular to periplasm | atorvastatin-lactone [extracellular space] ⇌ atorvastatin-lactone [periplasm] | several | - | - | -
BHPM_GLCtex: Bis-(P-Hydroxy-Phenyl)-Pyridyl-2-Methane Glucuronide diffusion extracellular to periplasm | Bis-(P-Hydroxy-Phenyl)-Pyridyl-2-Methane Glucuronide [extracellular space] ⇌ Bis-(P-Hydroxy-Phenyl)-Pyridyl-2-Methane Glucuronide [periplasm] | several | - | - | -
BHPM_GLCt2pp: Glucuronate transport in via proton symport Bis-(P-Hydroxy-Phenyl)-Pyridyl-2-Methane Glucuronide, periplasmatic | Bis-(P-Hydroxy-Phenyl)-Pyridyl-2-Methane Glucuronide [periplasm] + H+ [periplasm] → Bis-(P-Hydroxy-Phenyl)-Pyridyl-2-Methane Glucuronide [cytosol] + H+ [cytosol] | several | - | - | -
BHPMtepp: beta-glucuronidase reaction product export (Bis-(P-Hydroxyphenyl)-Pyridyl-2-Methane, periplasmatic | (Bis-(P-Hydroxyphenyl)-Pyridyl-2-Methane [cytosol] → (Bis-(P-Hydroxyphenyl)-Pyridyl-2-Methane [periplasm] | several | - | - | -
BHPMtex: (Bis-(P-Hydroxyphenyl)-Pyridyl-2-Methane diffusion extracellular to periplasm | (Bis-(P-Hydroxyphenyl)-Pyridyl-2-Methane [extracellular space] ⇌ (Bis-(P-Hydroxyphenyl)-Pyridyl-2-Methane [periplasm] | several | - | - | -
BILR_355tepp: beta-glucuronidase reaction product export BILR 355, periplasmatic | BILR 355 [cytosol] → BILR 355 [periplasm] | several | - | - | -
BILR_355tex: BILR 355 diffusion extracellular to periplasm | BILR 355 [extracellular space] ⇌ BILR 355 [periplasm] | several | - | - | -
BILR_M10tex: BILR M10 diffusion extracellular to periplasm | BILR M10 [extracellular space] ⇌ BILR M10 [periplasm] | several | - | - | -
BILR_M10t2pp: Glucuronate transport in via proton symport BILR M10, periplasmatic | BILR M10 [periplasm] + H+ [periplasm] → BILR M10 [cytosol] + H+ [cytosol] | several | - | - | -
BILR_M12tex: BILR M12 diffusion extracellular to periplasm | BILR M12 [extracellular space] ⇌ BILR M12 [periplasm] | several | - | - | -
BILR_M12t2pp: Glucuronate transport in via proton symport BILR M12, periplasmatic | BILR M12 [periplasm] + H+ [periplasm] → BILR M12 [cytosol] + H+ [cytosol] | several | - | - | -
BILR_M14tepp: beta-glucuronidase reaction product export BILR M14, periplasmatic | BILR M14 [cytosol] → BILR M14 [periplasm] | several | - | - | -
BILR_M14tex: BILR M14 diffusion extracellular to periplasm | BILR M14 [extracellular space] ⇌ BILR M14 [periplasm] | several | - | - | -
BILR_M15tex: BILR M15 diffusion extracellular to periplasm | BILR M15 [extracellular space] ⇌ BILR M15 [periplasm] | several | - | - | -
BILR_M15t2pp: Glucuronate transport in via proton symport BILR M15, periplasmatic | BILR M15 [periplasm] + H+ [periplasm] → BILR M15 [cytosol] + H+ [cytosol] | several | - | - | -
BILR_M16tex: BILR M16 diffusion extracellular to periplasm | BILR M16 [extracellular space] ⇌ BILR M16 [periplasm] | several | - | - | -
BILR_M16t2pp: Glucuronate transport in via proton symport BILR M16, periplasmatic | BILR M16 [periplasm] + H+ [periplasm] → BILR M16 [cytosol] + H+ [cytosol] | several | - | - | -
BILR_M7tepp: beta-glucuronidase reaction product export BILR M7, periplasmatic | BILR M7 [cytosol] → BILR M7 [periplasm] | several | - | - | -
BILR_M7tex: BILR M7 diffusion extracellular to periplasm | BILR M7 [extracellular space] ⇌ BILR M7 [periplasm] | several | - | - | -
BSN_GLCtex: Bosentan Glucuronide diffusion extracellular to periplasm | Bosentan Glucuronide [extracellular space] ⇌ Bosentan Glucuronide [periplasm] | several | - | - | -
BSN_GLCt2pp: Glucuronate transport in via proton symport Bosentan Glucuronide, periplasmatic | Bosentan Glucuronide [periplasm] + H+ [periplasm] → Bosentan Glucuronide [cytosol] + H+ [cytosol] | several | - | - | -
BSNtepp: beta-glucuronidase reaction product export Bosentan, periplasmatic | Bosentan [cytosol] → Bosentan [periplasm] | several | - | - | -
BSNtex: Bosentan diffusion extracellular to periplasm | Bosentan [extracellular space] ⇌ Bosentan [periplasm] | several | - | - | -
BTNtex: Biotin diffusion extracellular to periplasm | Biotin [extracellular space] ⇌ Biotin [periplasm] | several | - | - | -
BTNT5rpp: Biotin uptake via permease (reversible), periplasmatic | Biotin [periplasm] ⇌ Biotin [cytosol] | several | - | - | -
BUTSO3tex: butanesulfonate diffusion extracellular to periplasm | butanesulfonate [extracellular space] ⇌ butanesulfonate [periplasm] | several | - | - | -
BUTSO3abcpp: butanesulfonate transport via ABC system, periplasmatic | ATP [cytosol] + butanesulfonate [periplasm] + H2O [cytosol] → ADP [cytosol] + butanesulfonate [cytosol] + H+ [cytosol] + phosphate [cytosol] | several | - | - | -
BZAMt2rpp: Benzamide transport via proton symport, periplasm | Benzamide [periplasm] + H+ [periplasm] ⇌ Benzamide [cytosol] + H+ [cytosol] | several | - | - | -
BZ_GLCtex: Benzoic Acid Glucuronide diffusion extracellular to periplasm | Benzoic Acid Glucuronide [extracellular space] ⇌ Benzoic Acid Glucuronide [periplasm] | several | - | - | -
BZ_GLCt2pp: Glucuronate transport in via proton symport Benzoic Acid Glucuronide, periplasmatic | Benzoic Acid Glucuronide [periplasm] + H+ [periplasm] → Benzoic Acid Glucuronide [cytosol] + H+ [cytosol] | several | - | - | -
BZtepp: beta-glucuronidase reaction product export Benzoate, periplasmatic | benzoate [cytosol] → benzoate [periplasm] | several | - | - | -
BZtex: benzoate diffusion extracellular to periplasm | benzoate [extracellular space] ⇌ benzoate [periplasm] | several | - | - | -
C02528tex: chenodeoxycholate diffusion extracellular to periplasm | chenodeoxycholate [extracellular space] ⇌ chenodeoxycholate [periplasm] | several | - | - | -
BIACt2pp: Bile acid transport, chenodeoxycholate, periplasmatic | chenodeoxycholate [periplasm] + H+ [periplasm] ⇌ chenodeoxycholate [cytosol] + H+ [cytosol] | several | - | - | -
CA2tex: calcium(2+) diffusion extracellular to periplasm | calcium(2+) [extracellular space] ⇌ calcium(2+) [periplasm] | several | 3.6.3.8 | - | -
CAt4ipp: Calcium transport via proton antiport, irreversible, periplasmatic | calcium(2+) [periplasm] + H+ [cytosol] → calcium(2+) [cytosol] + H+ [periplasm] | several | - | - | -
CARIBUPGLU_Stex: S-carboxy ibuprofen glucuronide diffusion extracellular to periplasm | S-carboxy ibuprofen glucuronide [extracellular space] ⇌ S-carboxy ibuprofen glucuronide [periplasm] | several | - | - | -
CARIBUPGLU_St2pp: Glucuronate transport in via proton symport (in),S-carboxy ibuprofen glucuronide, periplasmatic | S-carboxy ibuprofen glucuronide [periplasm] + H+ [periplasm] → S-carboxy ibuprofen glucuronide [cytosol] + H+ [cytosol] | several | - | - | -
CARIBUP_Stepp: beta-glucuronidase reaction product export,S-carboxy ibuprofen, periplasmatic | S-carboxy ibuprofen [cytosol] → S-carboxy ibuprofen [periplasm] | several | - | - | -
CARIBUP_Stex: S-carboxy ibuprofen diffusion extracellular to periplasm | S-carboxy ibuprofen [extracellular space] ⇌ S-carboxy ibuprofen [periplasm] | several | - | - | -
CBL1tex: Cob(I)alamin diffusion extracellular to periplasm | Cob(I)alamin [extracellular space] ⇌ Cob(I)alamin [periplasm] | several | - | - | -
CBL1abcpp: Cob(1)alamin transport via ABC system, periplasmatic | ATP [cytosol] + Cob(I)alamin [periplasm] + H2O [cytosol] → ADP [cytosol] + Cob(I)alamin [cytosol] + H+ [cytosol] + phosphate [cytosol] | several | 3.6.3.33 | - | -
CBl1tepp: Cobalamin secretion, periplasmatic | Cob(I)alamin [cytosol] → Cob(I)alamin [periplasm] | several | - | - | -
CBL2tex: Cob(II)alamin diffusion extracellular to periplasm | Cob(II)alamin [extracellular space] ⇌ Cob(II)alamin [periplasm] | several | - | - | -
CBL2abcpp: Cob(II)alamin transport via ABC system, periplasmatic | ATP [cytosol] + Cob(II)alamin [periplasm] + H2O [cytosol] → ADP [cytosol] + Cob(II)alamin [cytosol] + H+ [cytosol] + phosphate [cytosol] | several | - | - | -
CBZ_GLCtex: Carbamazepine Glucuronide diffusion extracellular to periplasm | Carbamazepine Glucuronide [extracellular space] ⇌ Carbamazepine Glucuronide [periplasm] | several | - | - | -
CBZ_GLCt2pp: Glucuronate transport in via proton symport Carbamazepine Glucuronide, periplasmatic | Carbamazepine Glucuronide [periplasm] + H+ [periplasm] → Carbamazepine Glucuronide [cytosol] + H+ [cytosol] | several | - | - | -
CBZtepp: beta-glucuronidase reaction product export Carbamazepine, periplasmatic | Carbamazepine [cytosol] → Carbamazepine [periplasm] | several | - | - | -
CBZtex: Carbamazepine diffusion extracellular to periplasm | Carbamazepine [extracellular space] ⇌ Carbamazepine [periplasm] | several | - | - | -
CD2abc1pp: cadmium transport out via ABC system, periplasmatic | ATP [cytosol] + Cadmium [cytosol] + H2O [cytosol] → ADP [cytosol] + Cadmium [periplasm] + H+ [cytosol] + phosphate [cytosol] | several | - | - | -
CD2tex: Cadmium diffusion extracellular to periplasm | Cadmium [extracellular space] ⇌ Cadmium [periplasm] | several | - | - | -
CD6168_GLCtex: CD6168 Glucuronide diffusion extracellular to periplasm | CD6168 Glucuronide [extracellular space] ⇌ CD6168 Glucuronide [periplasm] | several | - | - | -
CD6168_GLCt2pp: Glucuronate transport in via proton symport CD6168 Glucuronide, periplasmatic | CD6168 Glucuronide [periplasm] + H+ [periplasm] → CD6168 Glucuronide [cytosol] + H+ [cytosol] | several | - | - | -
CD6168tepp: beta-glucuronidase reaction product export CD6168, periplasmatic | CD6168 [cytosol] → CD6168 [periplasm] | several | - | - | -
CD6168tex: CD6168 diffusion extracellular to periplasm | CD6168 [extracellular space] ⇌ CD6168 [periplasm] | several | - | - | -
CGLYtex: L-cysteinylglycine diffusion extracellular to periplasm | L-cysteinylglycine [extracellular space] ⇌ L-cysteinylglycine [periplasm] | several | - | - | -
CGLYabcpp: L-cysteinylglycine transport via ABC system, periplasmatic | ATP [cytosol] + L-cysteinylglycine [periplasm] + H2O [cytosol] → ADP [cytosol] + L-cysteinylglycine [cytosol] + H+ [cytosol] + phosphate [cytosol] | several | - | - | -
CHLPHNCL_GLCtex: Chloramphenicol 3-Glucuronide diffusion extracellular to periplasm | Chloramphenicol 3-Glucuronide [extracellular space] ⇌ Chloramphenicol 3-Glucuronide [periplasm] | several | - | - | -
CHLPHNCL_GLCt2pp: Glucuronate transport in via proton symport Chloramphenicol 3-Glucuronide, periplasmatic | Chloramphenicol 3-Glucuronide [periplasm] + H+ [periplasm] → Chloramphenicol 3-Glucuronide [cytosol] + H+ [cytosol] | several | - | - | -
CHLPHNCLtepp: beta-glucuronidase reaction product export Chloramphenicol, periplasmatic | Chloramphenicol [cytosol] → Chloramphenicol [periplasm] | several | - | - | -
CHLPHNCLtex: Chloramphenicol diffusion extracellular to periplasm | Chloramphenicol [extracellular space] ⇌ Chloramphenicol [periplasm] | several | - | - | -
CHOLATEtex: Cholate diffusion extracellular to periplasm | Cholate [extracellular space] ⇌ Cholate [periplasm] | several | - | - | -
BIACt1pp: Bile acid transport, cholate, periplasmatic | Cholate [periplasm] + H+ [periplasm] ⇌ Cholate [cytosol] + H+ [cytosol] | several | - | - | -
CHOLtex: Choline diffusion extracellular to periplasm | Choline [extracellular space] ⇌ Choline [periplasm] | several | - | - | -
CHLt2rpp: choline transport via proton symport, reversible, periplasmatic | Choline [periplasm] + H+ [periplasm] ⇌ Choline [cytosol] + H+ [cytosol] | several | - | - | -
CITtex: Citrate diffusion extracellular to periplasm | Citrate [extracellular space] ⇌ Citrate [periplasm] | several | - | - | -
CITt7pp: Citrate transport via succinate antiport, periplasmatic | Citrate [periplasm] + Succinate [cytosol] ⇌ Citrate [cytosol] + Succinate [periplasm] | several | - | - | -
SUCCt2_2pp: succinate transport via proton symport (2 H), periplasmatic | 2 H+ [periplasm] + Succinate [periplasm] → 2 H+ [cytosol] + Succinate [cytosol] | several | - | - | -
SUCCtpp: Succinate transport via diffusion, periplasmatic | Succinate [cytosol] ⇌ Succinate [periplasm] | several | - | - | -
SUCCt2_3pp: Succintate transport via proton symport (3 H), periplasmatic | 3 H+ [periplasm] + Succinate [periplasm] → 3 H+ [cytosol] + Succinate [cytosol] | several | - | - | -
SUCCtex: Succinate diffusion extracellular to periplasm | Succinate [extracellular space] ⇌ Succinate [periplasm] | several | - | - | -
CLCXB_C_GLCtex: Carboxycelecoxib Glucuronide diffusion extracellular to periplasm | Carboxycelecoxib Glucuronide [extracellular space] ⇌ Carboxycelecoxib Glucuronide [periplasm] | several | - | - | -
CLCXB_C_GLCt2pp: Glucuronate transport in via proton symport Carboxycelecoxib Glucuronide, periplasmatic | Carboxycelecoxib Glucuronide [periplasm] + H+ [periplasm] → Carboxycelecoxib Glucuronide [cytosol] + H+ [cytosol] | several | - | - | -
CLCXB_Ctepp: beta-glucuronidase reaction product export Carboxycelecoxib, periplasmatic | Carboxycelecoxib [cytosol] → Carboxycelecoxib [periplasm] | several | - | - | -
CLCXB_Ctex: Carboxycelecoxib diffusion extracellular to periplasm | Carboxycelecoxib [extracellular space] ⇌ Carboxycelecoxib [periplasm] | several | - | - | -
CLCXB_GLCtex: Celecoxib Glucuronide diffusion extracellular to periplasm | Celecoxib Glucuronide [extracellular space] ⇌ Celecoxib Glucuronide [periplasm] | several | - | - | -
CLCXB_GLCt2pp: Glucuronate transport in via proton symport Celecoxib Glucuronide, periplasmatic | Celecoxib Glucuronide [periplasm] + H+ [periplasm] → Celecoxib Glucuronide [cytosol] + H+ [cytosol] | several | - | - | -
CLCXBtepp: beta-glucuronidase reaction product export Celecoxib, periplasmatic | Celecoxib [cytosol] → Celecoxib [periplasm] | several | - | - | -
CLCXBtex: Celecoxib diffusion extracellular to periplasm | Celecoxib [extracellular space] ⇌ Celecoxib [periplasm] | several | - | - | -
CLOBI_Ctepp: beta-glucuronidase reaction product export Clopidogrel Carboxylic Acid, periplasmatic | Clopidogrel Carboxylic Acid [cytosol] → Clopidogrel Carboxylic Acid [periplasm] | several | - | - | -
CLOBI_Ctex: Clopidogrel Carboxylic Acid diffusion extracellular to periplasm | Clopidogrel Carboxylic Acid [extracellular space] ⇌ Clopidogrel Carboxylic Acid [periplasm] | several | - | - | -
CLOBI_GLCtex: Clopidogrel Acyl-Beta-D-Glucuronide diffusion extracellular to periplasm | Clopidogrel Acyl-Beta-D-Glucuronide [extracellular space] ⇌ Clopidogrel Acyl-Beta-D-Glucuronide [periplasm] | several | - | - | -
CLOBI_GLCt2pp: Glucuronate transport in via proton symport Clopidogrel Acyl-Beta-D-Glucuronide, periplasmatic | Clopidogrel Acyl-Beta-D-Glucuronide [periplasm] + H+ [periplasm] → Clopidogrel Acyl-Beta-D-Glucuronide [cytosol] + H+ [cytosol] | several | - | - | -
CLtex: Chloride diffusion extracellular to periplasm | Chloride [extracellular space] ⇌ Chloride [periplasm] | several | - | - | -
r2137pp: Major Facilitator(MFS) TCDB:2.A.1.14.6, periplasmatic | Chloride [periplasm] ⇌ Chloride [cytosol] | several | - | - | -
CO2tex: carbon dioxide diffusion extracellular to periplasm | CO2 [extracellular space] ⇌ CO2 [periplasm] | several | - | - | -
CO2tpp: CO2 Transporter via Diffusion, periplasmatic | CO2 [periplasm] ⇌ CO2 [cytosol] | several | - | - | -
COBALT2tex: Co2+ diffusion extracellular to periplasm | Co2+ [extracellular space] ⇌ Co2+ [periplasm] | several | - | - | -
COBALTt5pp: cobalt transport in/out via permease (no H+), periplasmatic | Co2+ [cytosol] ⇌ Co2+ [periplasm] | several | - | - | -
CRNtex: L-Carnitine diffusion extracellular to periplasm | L-Carnitine [extracellular space] ⇌ L-Carnitine [periplasm] | several | - | - | -
CRNt7pp: Carnitine/butyrobetaine antiporter, periplasmatic | L-Carnitine [periplasm] + gamma-butyrobetaine [cytosol] ⇌ L-Carnitine [cytosol] + gamma-butyrobetaine [periplasm] | several | - | - | -
GBBTNtex: gamma-butyrobetaine diffusion extracellular to periplasm | gamma-butyrobetaine [extracellular space] ⇌ gamma-butyrobetaine [periplasm] | several | - | - | -
CRVSM1tepp: beta-glucuronidase reaction product export cerivastatin-M1, periplasmatic | cerivastatin-M1 [cytosol] → cerivastatin-M1 [periplasm] | several | - | - | -
CRVSM1tex: cerivastatin-M1 diffusion extracellular to periplasm | cerivastatin-M1 [extracellular space] ⇌ cerivastatin-M1 [periplasm] | several | - | - | -
CRVSM23tepp: beta-glucuronidase reaction product export cerivastatin-M23, periplasmatic | cerivastatin-M23 [cytosol] → cerivastatin-M23 [periplasm] | several | - | - | -
CRVSM23tex: cerivastatin-M23 diffusion extracellular to periplasm | cerivastatin-M23 [extracellular space] ⇌ cerivastatin-M23 [periplasm] | several | - | - | -
CSNtex: cytosine diffusion extracellular to periplasm | cytosine [extracellular space] ⇌ cytosine [periplasm] | several | - | - | -
CSNt2pp: cytosine transport in via proton symport, periplasmatic | cytosine [periplasm] + H+ [periplasm] → cytosine [cytosol] + H+ [cytosol] | several | - | - | -
CTBTtex: crotonobetaine diffusion extracellular to periplasm | crotonobetaine [extracellular space] ⇌ crotonobetaine [periplasm] | several | - | - | -